One subsystem of A3R16 (sirno/niche_expansion_data), a genome-scale metabolic model of an organism or community that the file does not name: 93 reactions and 78 genes.
The model file names no subsystems; reactions are grouped by the subsystem or pathway that their identifiers have in BiGG, VMH, KEGG or MetaCyc, so a group may be only a fragment of its pathway.

- Adenosine + H+ + H2O -> Inosine + Ammonium in the cytosol. Adenosine deaminase (EC 3.5.4.4), encoded by SEED_fig_6666666_304718_peg_1390 or SEED_fig_6666666_304718_peg_2264 or SEED_fig_6666666_304718_peg_2958.
- H2O + Inosine -> Hypoxanthine + D-Ribose in the cytosol. Inosine hydrolase (EC 3.2.2.8), encoded by SEED_fig_6666666_304718_peg_95.
- H2O + Hypoxanthine + NAD+ -> H+ + NADH + Xanthine in the cytosol. Hypoxanthine dehydrogenase (EC 1.17.1.4), encoded by SEED_fig_6666666_304718_peg_1124 or SEED_fig_6666666_304718_peg_1693 or SEED_fig_6666666_304718_peg_3601 or (SEED_fig_6666666_304718_peg_2952 and SEED_fig_6666666_304718_peg_2953) or (SEED_fig_6666666_304718_peg_3016 and SEED_fig_6666666_304718_peg_3601) or (SEED_fig_6666666_304718_peg_3601 and SEED_fig_6666666_304718_peg_3602).
- H2O + NAD+ + Xanthine -> H+ + NADH + Urate in the cytosol. Xanthine dehydrogenase (EC 1.17.1.4), encoded by SEED_fig_6666666_304718_peg_1124 or SEED_fig_6666666_304718_peg_1693 or SEED_fig_6666666_304718_peg_3601 or (SEED_fig_6666666_304718_peg_2952 and SEED_fig_6666666_304718_peg_2953) or (SEED_fig_6666666_304718_peg_3016 and SEED_fig_6666666_304718_peg_3601) or (SEED_fig_6666666_304718_peg_3601 and SEED_fig_6666666_304718_peg_3602).
- Deoxyinosine + Phosphate <-> 2-Deoxy-D-ribose 1-phosphate + Hypoxanthine in the cytosol. Purine-nucleoside phosphorylase (Deoxyinosine) (EC 2.4.2.4), no gene assigned.
- Deoxyuridine + Phosphate <-> 2-Deoxy-D-ribose 1-phosphate + Uracil in the cytosol. Deoxyuridine phosphorylase (EC 2.4.2.4), no gene assigned.
- 5-Phospho-alpha-D-ribose 1-diphosphate + Uracil -> Diphosphate + UMP in the cytosol. Uracil phosphoribosyltransferase (EC 2.4.2.9), encoded by SEED_fig_6666666_304718_peg_4137.
- H2O + UMP -> Phosphate + Uridine in the cytosol. 5'-nucleotidase (UMP) (EC 3.1.3.5), encoded by SEED_fig_6666666_304718_peg_3115.
- GTP + Uridine -> GDP + H+ + UMP in the cytosol. Uridine kinase (GTP:Uridine) (EC 2.7.1.48), encoded by SEED_fig_6666666_304718_peg_1292.
- ATP + UMP <-> ADP + UDP in the cytosol. UMP kinase (EC 2.7.4.4), encoded by SEED_fig_6666666_304718_peg_2230 or SEED_fig_6666666_304718_peg_4393.
- Adenine + H+ + H2O -> Hypoxanthine + Ammonium in the cytosol. Adenine deaminase (EC 3.5.4.2), encoded by SEED_fig_6666666_304718_peg_1390.
- AMP + ATP <-> 2 ADP in the cytosol. Adenylate kinase (EC 2.7.4.3), encoded by SEED_fig_6666666_304718_peg_820.
- AMP + GTP <-> ADP + GDP in the cytosol. Adentylate kinase (GTP) (EC 2.7.4.4), encoded by SEED_fig_6666666_304718_peg_820.
- ATP -> CAMP + Diphosphate in the cytosol. Adenylate cyclase (EC 4.6.1.1), encoded by SEED_fig_6666666_304718_peg_1258 or SEED_fig_6666666_304718_peg_1913 or SEED_fig_6666666_304718_peg_2891 or SEED_fig_6666666_304718_peg_3787.
- CAMP + H2O -> AMP + H+ in the cytosol. 3',5'-cyclic-nucleotide phosphodiesterase (EC 3.1.4.53), encoded by SEED_fig_6666666_304718_peg_1061 or SEED_fig_6666666_304718_peg_3051 or SEED_fig_6666666_304718_peg_3347 or SEED_fig_6666666_304718_peg_521 or SEED_fig_6666666_304718_peg_704.
- Adenosine + ATP -> ADP + AMP + H+ in the cytosol. Adenosine kinase (EC 2.7.1.74), encoded by SEED_fig_6666666_304718_peg_820.
- Adenine + 5-Phospho-alpha-D-ribose 1-diphosphate -> AMP + Diphosphate in the cytosol. Adenine phosphoribosyltransferase (EC 2.4.2.8), encoded by SEED_fig_6666666_304718_peg_809.
- 2 ATP + H+ -> P1,P4-Bis(5'-adenosyl) tetraphosphate + Diphosphate in the cytosol. Ap4A synthetase (EC 2.7.7), encoded by SEED_fig_6666666_304718_peg_4659.
- P1,P4-Bis(5'-adenosyl) tetraphosphate + H2O -> 2 ADP + 2 H+ in the cytosol. Ap4A hydrolase (EC 3.6.1.41), encoded by SEED_fig_6666666_304718_peg_74.
- ATP + H+ + H2O -> ITP + Ammonium in the cytosol. ATP amine hydrolysis (spontaneous) (EC 3.5.4.18), spontaneous (no gene).
- AMP + ITP <-> ADP + IDP in the cytosol. Adentylate kinase (ITP), encoded by SEED_fig_6666666_304718_peg_820.
- H2O + ITP -> H+ + IDP + Phosphate in the cytosol. Nucleoside-triphosphatase (ITP) (EC 3.6.1.5), encoded by SEED_fig_6666666_304718_peg_3530 or SEED_fig_6666666_304718_peg_510.
- H2O + ITP -> H+ + IMP + Diphosphate in the cytosol. Nucleoside triphosphate pyrophosphorylase (itp) (EC 3.6.1.8), encoded by SEED_fig_6666666_304718_peg_1750.
- Cytosine + H+ + H2O -> Ammonium + Uracil in the cytosol. Cytosine deaminase (EC 3.5.4.1), encoded by SEED_fig_6666666_304718_peg_3960 or SEED_fig_6666666_304718_peg_472.
- Cytidine + H+ + H2O -> Ammonium + Uridine in the cytosol. Cytidine deaminase (EC 3.5.4.5), encoded by SEED_fig_6666666_304718_peg_3031.
- Cytidine + GTP -> CMP + GDP + H+ in the cytosol. Cytidine kinase (GTP) (EC 2.7.1.48), encoded by SEED_fig_6666666_304718_peg_1292.
- ATP + CMP <-> ADP + CDP in the cytosol. Cytidylate kinase (CMP) (EC 2.7.4.25), encoded by SEED_fig_6666666_304718_peg_2230.
- ATP + CDP <-> ADP + CTP in the cytosol. Nucleoside-diphosphate kinase (ATP:CDP) (EC 2.7.4.6), encoded by SEED_fig_6666666_304718_peg_3942 or SEED_fig_6666666_304718_peg_820.
- CTP + H2O -> CDP + H+ + Phosphate in the cytosol. Nucleoside-triphosphatase (CTP) (EC 3.6.1.5), encoded by SEED_fig_6666666_304718_peg_3530.
- CDP + Reduced thioredoxin -> DCDP + H2O + Oxidized thioredoxin in the cytosol. Ribonucleoside-diphosphate reductase (CDP) (EC 1.17.4.1), encoded by SEED_fig_6666666_304718_peg_4119 or (SEED_fig_6666666_304718_peg_2237 and SEED_fig_6666666_304718_peg_2238) or (SEED_fig_6666666_304718_peg_1692 and SEED_fig_6666666_304718_peg_2237 and SEED_fig_6666666_304718_peg_2238) or (SEED_fig_6666666_304718_peg_2237 and SEED_fig_6666666_304718_peg_2238 and SEED_fig_6666666_304718_peg_4119).
- ATP + DCMP <-> ADP + DCDP in the cytosol. Cytidylate kinase (dCMP) (EC 2.7.4.25), encoded by SEED_fig_6666666_304718_peg_2230.
- ATP + DCDP <-> ADP + DCTP in the cytosol. Nucleoside-diphosphate kinase (ATP:dCDP) (EC 2.7.4.6), encoded by SEED_fig_6666666_304718_peg_3942 or SEED_fig_6666666_304718_peg_820.
- DCTP + H+ + H2O -> DUTP + Ammonium in the cytosol. DCTP deaminase (EC 3.5.4.13), encoded by SEED_fig_6666666_304718_peg_2568.
- ATP + DUDP <-> ADP + DUTP in the cytosol. Nucleoside-diphosphate kinase (ATP:dUDP) (EC 2.7.4.6), encoded by SEED_fig_6666666_304718_peg_3942 or SEED_fig_6666666_304718_peg_820.
- DCTP + H2O -> DCMP + H+ + Diphosphate in the cytosol. Nucleoside triphosphate pyrophosphorylase (dctp) (EC 3.6.1.65), encoded by SEED_fig_6666666_304718_peg_179.
- DCMP + H2O -> Deoxycytidine + Phosphate in the cytosol. 5'-nucleotidase (dCMP) (EC 3.1.3.89), encoded by SEED_fig_6666666_304718_peg_991.
- Deoxycytidine + H+ + H2O -> Deoxyuridine + Ammonium in the cytosol. Deoxycytidine deaminase (EC 3.5.4.5), encoded by SEED_fig_6666666_304718_peg_3031.
- ATP + Deoxyuridine -> ADP + DUMP + H+ in the cytosol. Deoxyuridine kinase (ATP:Deoxyuridine) (EC 2.7.1.21), encoded by SEED_fig_6666666_304718_peg_3538.
- DUMP + H2O -> Deoxyuridine + Phosphate in the cytosol. 5'-nucleotidase (dUMP) (EC 3.1.3.89), encoded by SEED_fig_6666666_304718_peg_3115 or SEED_fig_6666666_304718_peg_991.
- DUMP + 5,10-Methylenetetrahydrofolate -> 7,8-Dihydrofolate + DTMP in the cytosol. Thymidylate synthase (EC 2.1.1.45), encoded by SEED_fig_6666666_304718_peg_1427 or SEED_fig_6666666_304718_peg_3974.
- ATP + DTMP <-> ADP + DTDP in the cytosol. DTMP kinase (EC 2.7.4.9), encoded by SEED_fig_6666666_304718_peg_985.
- ATP + DTDP <-> ADP + DTTP in the cytosol. Nucleoside-diphosphate kinase (ATP:dTDP) (EC 2.7.4.6), encoded by SEED_fig_6666666_304718_peg_3942 or SEED_fig_6666666_304718_peg_820.
- DTTP + H2O -> DTMP + H+ + Diphosphate in the cytosol. Nucleoside triphosphate pyrophosphorylase (dttp) (EC 3.6.1.19), encoded by SEED_fig_6666666_304718_peg_179.
- DTMP + H2O -> Phosphate + Thymidine in the cytosol. 5'-nucleotidase (dTMP) (EC 3.1.3.89), encoded by SEED_fig_6666666_304718_peg_3115 or SEED_fig_6666666_304718_peg_991.
- ATP + Thymidine -> ADP + DTMP + H+ in the cytosol. Thymidine kinase (ATP:thymidine) (EC 2.7.1.21), encoded by SEED_fig_6666666_304718_peg_3538.
- ATP + DUMP <-> ADP + DUDP in the cytosol. Uridylate kinase (dUMP) (EC 2.7.4.9), encoded by SEED_fig_6666666_304718_peg_4393.
- CDP + Glutaredoxin (reduced) -> DCDP + Glutaredoxin (oxidized) + H2O in the cytosol. Ribonucleoside-diphosphate reductase (CDP) (glutaredoxin), encoded by SEED_fig_6666666_304718_peg_3520 or SEED_fig_6666666_304718_peg_3981.
- CTP + H2O -> CMP + H+ + Diphosphate in the cytosol. Nucleoside triphosphate pyrophosphorylase (ctp) (EC 3.6.1.8), encoded by SEED_fig_6666666_304718_peg_179.
- CTP + Flavodoxin (reduced) - obsolete -> DCTP + H2O + Flavodoxin (oxidized) - obsolete in the cytosol. Ribonucleoside-triphosphate reductase (CTP) (flavodoxin), encoded by SEED_fig_6666666_304718_peg_1146 or SEED_fig_6666666_304718_peg_3124 or (SEED_fig_6666666_304718_peg_1146 and SEED_fig_6666666_304718_peg_632) or (SEED_fig_6666666_304718_peg_3124 and SEED_fig_6666666_304718_peg_632).
- CTP + 2 Flavodoxin reduced + 2 H+ -> DCTP + 2 Flavodoxin semi oxidized + H2O in the cytosol. Ribonucleoside-triphosphate reductase (CTP) (flavodoxin), encoded by SEED_fig_6666666_304718_peg_1146 or SEED_fig_6666666_304718_peg_3124 or (SEED_fig_6666666_304718_peg_1146 and SEED_fig_6666666_304718_peg_632) or (SEED_fig_6666666_304718_peg_3124 and SEED_fig_6666666_304718_peg_632).
- 2 GTP -> 2 Diphosphate + Cyclic diguanosine monophosphate in the cytosol. Diguanylate cyclase, encoded by SEED_fig_6666666_304718_peg_120 or SEED_fig_6666666_304718_peg_121 or SEED_fig_6666666_304718_peg_1429 or SEED_fig_6666666_304718_peg_146 or SEED_fig_6666666_304718_peg_2005 or SEED_fig_6666666_304718_peg_2154 or SEED_fig_6666666_304718_peg_2468 or SEED_fig_6666666_304718_peg_261 or SEED_fig_6666666_304718_peg_2703 or SEED_fig_6666666_304718_peg_2746 or SEED_fig_6666666_304718_peg_2928 or SEED_fig_6666666_304718_peg_293 or SEED_fig_6666666_304718_peg_3435 or SEED_fig_6666666_304718_peg_3733 or SEED_fig_6666666_304718_peg_4128 or SEED_fig_6666666_304718_peg_4160 or SEED_fig_6666666_304718_peg_4161 or SEED_fig_6666666_304718_peg_748.
- GTP + 2 H2O -> GMP + 2 H+ + 2 Phosphate in the cytosol. GTP diphosphohydrolase (EC 3.6.1.5), encoded by SEED_fig_6666666_304718_peg_3605.
- ATP + GMP <-> ADP + GDP in the cytosol. Guanylate kinase (GMP:ATP) (EC 2.7.4.8), encoded by SEED_fig_6666666_304718_peg_715.
- GTP + H+ + H2O -> Ammonium + XTP in the cytosol. GTP amine hydrolysis (spontaneous), spontaneous (no gene).
- H2O + XTP -> H+ + Diphosphate + Xanthosine 5'-phosphate in the cytosol. Nucleoside triphosphate pyrophosphorylase (xtp) (EC 3.6.1.66), encoded by SEED_fig_6666666_304718_peg_1750.
- GTP -> 3',5'-Cyclic GMP + Diphosphate in the cytosol. Guanylate cyclase (EC 4.6.1.2), encoded by SEED_fig_6666666_304718_peg_2891 or SEED_fig_6666666_304718_peg_3787.
- 3',5'-Cyclic GMP + H2O -> GMP + H+ in the cytosol. 3',5'-cyclic-nucleotide phosphodiesterase (EC 3.1.4.35), encoded by SEED_fig_6666666_304718_peg_1061 or SEED_fig_6666666_304718_peg_3051 or SEED_fig_6666666_304718_peg_521.
- Guanine + H+ + H2O -> Ammonium + Xanthine in the cytosol. Guanine deaminase (EC 3.5.4.3), encoded by SEED_fig_6666666_304718_peg_2948.
- H2O + 5-Phosphoguanylyl(3->5)guanosine -> 2 GMP + H+ in the cytosol. Linear diguanylate phosphodiesterase, no gene assigned.
- ATP + GDP <-> ADP + GTP in the cytosol. Nucleoside-diphosphate kinase (ATP:GDP) (EC 2.7.4.6), encoded by SEED_fig_6666666_304718_peg_3942 or SEED_fig_6666666_304718_peg_820.
- ATP + UDP <-> ADP + UTP in the cytosol. Nucleoside-diphosphate kinase (ATP:UDP) (EC 2.7.4.6), encoded by SEED_fig_6666666_304718_peg_3942 or SEED_fig_6666666_304718_peg_820.
- H2O + UTP -> H+ + Diphosphate + UMP in the cytosol. Nucleoside triphosphate pyrophosphorylase (utp) (EC 3.6.1.8), encoded by SEED_fig_6666666_304718_peg_179.
- UTP + Flavodoxin (reduced) - obsolete -> DUTP + H2O + Flavodoxin (oxidized) - obsolete in the cytosol. Ribonucleoside-triphosphate reductase (UTP) (flavodoxin), encoded by SEED_fig_6666666_304718_peg_1146 or SEED_fig_6666666_304718_peg_3124 or (SEED_fig_6666666_304718_peg_1146 and SEED_fig_6666666_304718_peg_632) or (SEED_fig_6666666_304718_peg_3124 and SEED_fig_6666666_304718_peg_632).
- 2 Flavodoxin reduced + 2 H+ + UTP -> DUTP + 2 Flavodoxin semi oxidized + H2O in the cytosol. Ribonucleoside-triphosphate reductase (UTP) (flavodoxin), encoded by SEED_fig_6666666_304718_peg_1146 or SEED_fig_6666666_304718_peg_3124 or (SEED_fig_6666666_304718_peg_1146 and SEED_fig_6666666_304718_peg_632) or (SEED_fig_6666666_304718_peg_3124 and SEED_fig_6666666_304718_peg_632).
- ATP + H+ + Nicotinate D-ribonucleotide <-> Deamino-NAD+ + Diphosphate in the cytosol. Nicotinate-nucleotide adenylyltransferase (EC 2.7.7.18), encoded by SEED_fig_6666666_304718_peg_2740.
- GTP + H2O -> GDP + H+ + Phosphate in the cytosol. Nucleoside-triphosphatase (GTP) (EC 3.6.5.6), encoded by SEED_fig_6666666_304718_peg_3530.
- GTP + H2O -> GMP + H+ + Diphosphate in the cytosol. Nucleoside triphosphate pyrophosphorylase (gtp) (EC 3.6.1.8), encoded by SEED_fig_6666666_304718_peg_114 or SEED_fig_6666666_304718_peg_179.
- ATP + H2O -> AMP + H+ + Diphosphate in the cytosol. Nucleoside triphosphate pyrophosphorylase (atp) (EC 3.6.1.8), encoded by SEED_fig_6666666_304718_peg_179.
- GTP + H2O -> Guanosine + Inorganic triphosphate in the cytosol. Nucleoside triphosphate tripolyhydrolase, encoded by SEED_fig_6666666_304718_peg_990.
- ADP + Reduced thioredoxin -> DADP + H2O + Oxidized thioredoxin in the cytosol. Ribonucleoside-diphosphate reductase (ADP) (EC 1.17.4.1), encoded by SEED_fig_6666666_304718_peg_4119 or (SEED_fig_6666666_304718_peg_2237 and SEED_fig_6666666_304718_peg_2238) or (SEED_fig_6666666_304718_peg_1692 and SEED_fig_6666666_304718_peg_2237 and SEED_fig_6666666_304718_peg_2238) or (SEED_fig_6666666_304718_peg_2237 and SEED_fig_6666666_304718_peg_2238 and SEED_fig_6666666_304718_peg_4119).
- ATP + DAMP <-> ADP + DADP in the cytosol. Deoxyadenylate kinase (EC 2.7.4.3), encoded by SEED_fig_6666666_304718_peg_1761 or SEED_fig_6666666_304718_peg_820.
- ATP + DADP <-> ADP + DATP in the cytosol. Nucleoside-diphosphate kinase (ATP:dADP) (EC 2.7.4.6), encoded by SEED_fig_6666666_304718_peg_3942 or SEED_fig_6666666_304718_peg_820.
- DATP + H+ + H2O -> DITP + Ammonium in the cytosol. DATP amine hydrolysis (spontaneous), spontaneous (no gene).
- DITP + H2O -> DIMP + H+ + Diphosphate in the cytosol. Nucleoside triphosphate pyrophosphorylase (ditp) (EC 3.6.1.66), encoded by SEED_fig_6666666_304718_peg_1750.
- DIMP + H2O -> Deoxyinosine + Phosphate in the cytosol. 5'-nucleotidase (dIMP), encoded by SEED_fig_6666666_304718_peg_991.
- DATP + H2O -> DAMP + H+ + Diphosphate in the cytosol. Nucleoside triphosphate pyrophosphorylase (datp) (EC 3.6.1.19), encoded by SEED_fig_6666666_304718_peg_179 or SEED_fig_6666666_304718_peg_4365.
- DAMP + H2O -> Deoxyadenosine + Phosphate in the cytosol. 5'-nucleotidase (dAMP) (EC 3.1.3.89), encoded by SEED_fig_6666666_304718_peg_991.
- Deoxyadenosine + H+ + H2O -> Deoxyinosine + Ammonium in the cytosol. Deoxyadenosine deaminase (EC 3.5.4.4), encoded by SEED_fig_6666666_304718_peg_1390 or SEED_fig_6666666_304718_peg_2264 or SEED_fig_6666666_304718_peg_2958.
- ADP + Glutaredoxin (reduced) -> DADP + Glutaredoxin (oxidized) + H2O in the cytosol. Ribonucleoside-diphosphate reductase (ADP) (glutaredoxin), encoded by SEED_fig_6666666_304718_peg_3520 or SEED_fig_6666666_304718_peg_3981.
- GDP + Reduced thioredoxin -> DGDP + H2O + Oxidized thioredoxin in the cytosol. Ribonucleoside-diphosphate reductase (GDP) (EC 1.17.4.1), encoded by SEED_fig_6666666_304718_peg_4119 or (SEED_fig_6666666_304718_peg_2237 and SEED_fig_6666666_304718_peg_2238) or (SEED_fig_6666666_304718_peg_1692 and SEED_fig_6666666_304718_peg_2237 and SEED_fig_6666666_304718_peg_2238) or (SEED_fig_6666666_304718_peg_2237 and SEED_fig_6666666_304718_peg_2238 and SEED_fig_6666666_304718_peg_4119).
- ATP + DGMP <-> ADP + DGDP in the cytosol. Deoxyguanylate kinase (dGMP:ATP) (EC 2.7.4.8), encoded by SEED_fig_6666666_304718_peg_715.
- ATP + DGDP <-> ADP + DGTP in the cytosol. Nucleoside-diphosphate kinase (ATP:dGDP) (EC 2.7.4.6), encoded by SEED_fig_6666666_304718_peg_3942 or SEED_fig_6666666_304718_peg_820.
- DGTP + H2O -> DGMP + H+ + Diphosphate in the cytosol. Nucleoside triphosphate pyrophosphorylase (dgtp) (EC 3.6.1.19), encoded by SEED_fig_6666666_304718_peg_114 or SEED_fig_6666666_304718_peg_179.
- DGMP + H2O -> Deoxyguanosine + Phosphate in the cytosol. 5'-nucleotidase (dGMP) (EC 3.1.3.89), encoded by SEED_fig_6666666_304718_peg_991.
- DGTP + H2O -> Deoxyguanosine + Inorganic triphosphate in the cytosol. Nucleoside triphosphate tripolyhydrolase (EC 3.1.5.1), encoded by SEED_fig_6666666_304718_peg_990.
- GDP + Glutaredoxin (reduced) -> DGDP + Glutaredoxin (oxidized) + H2O in the cytosol. Ribonucleoside-diphosphate reductase (GDP) (glutaredoxin), encoded by SEED_fig_6666666_304718_peg_3520 or SEED_fig_6666666_304718_peg_3981.
- Reduced thioredoxin + UDP -> DUDP + H2O + Oxidized thioredoxin in the cytosol. Ribonucleoside-diphosphate reductase (UDP) (EC 1.17.4.1), encoded by SEED_fig_6666666_304718_peg_4119 or (SEED_fig_6666666_304718_peg_2237 and SEED_fig_6666666_304718_peg_2238) or (SEED_fig_6666666_304718_peg_1692 and SEED_fig_6666666_304718_peg_2237 and SEED_fig_6666666_304718_peg_2238) or (SEED_fig_6666666_304718_peg_2237 and SEED_fig_6666666_304718_peg_2238 and SEED_fig_6666666_304718_peg_4119).
- Glutaredoxin (reduced) + UDP -> DUDP + Glutaredoxin (oxidized) + H2O in the cytosol. Ribonucleoside-diphosphate reductase (UDP) (glutaredoxin), encoded by SEED_fig_6666666_304718_peg_3520 or SEED_fig_6666666_304718_peg_3981.
- ATP + Flavodoxin (reduced) - obsolete -> DATP + H2O + Flavodoxin (oxidized) - obsolete in the cytosol. Ribonucleoside-triphosphate reductase (ATP) (flavodoxin), encoded by SEED_fig_6666666_304718_peg_1146 or SEED_fig_6666666_304718_peg_3124 or (SEED_fig_6666666_304718_peg_1146 and SEED_fig_6666666_304718_peg_632) or (SEED_fig_6666666_304718_peg_3124 and SEED_fig_6666666_304718_peg_632).
- ATP + 2 Flavodoxin reduced + 2 H+ -> DATP + 2 Flavodoxin semi oxidized + H2O in the cytosol. Ribonucleoside-triphosphate reductase (ATP) (flavodoxin), encoded by SEED_fig_6666666_304718_peg_1146 or SEED_fig_6666666_304718_peg_3124 or (SEED_fig_6666666_304718_peg_1146 and SEED_fig_6666666_304718_peg_632) or (SEED_fig_6666666_304718_peg_3124 and SEED_fig_6666666_304718_peg_632).
- GTP + Flavodoxin (reduced) - obsolete -> DGTP + H2O + Flavodoxin (oxidized) - obsolete in the cytosol. Ribonucleoside-triphosphate reductase (GTP) (flavodoxin), encoded by SEED_fig_6666666_304718_peg_1146 or SEED_fig_6666666_304718_peg_3124 or (SEED_fig_6666666_304718_peg_1146 and SEED_fig_6666666_304718_peg_632) or (SEED_fig_6666666_304718_peg_3124 and SEED_fig_6666666_304718_peg_632).
- 2 Flavodoxin reduced + GTP + 2 H+ -> DGTP + 2 Flavodoxin semi oxidized + H2O in the cytosol. Ribonucleoside-triphosphate reductase (GTP) (flavodoxin), encoded by SEED_fig_6666666_304718_peg_1146 or SEED_fig_6666666_304718_peg_3124 or (SEED_fig_6666666_304718_peg_1146 and SEED_fig_6666666_304718_peg_632) or (SEED_fig_6666666_304718_peg_3124 and SEED_fig_6666666_304718_peg_632).
- H2O + Xanthosine -> D-Ribose + Xanthine in the cytosol. Xanthosine hydrolase (EC 3.2.2.1), encoded by SEED_fig_6666666_304718_peg_95.

Subsystem: Nucleotide Salvage Pathway